Methionine and cysteine metabolism in Weissella koreensis KACC 15510
Subsystem of AGORA2 Weissella koreensis KACC 15510, a genome-scale metabolic model of Weissella koreensis KACC 15510, version 2.01. It holds 3 reactions and 2 genes.

1. S-adenosylhomocysteine nucleosidase reversible, EC 3.2.2.9
   S-Adenosyl-L-homocysteine + H2O ⇌ Adenine + S-Ribosyl-L-homocysteine  (cytosol)
   Genes: WKK_RS05785 and WKK_RS05785

2. ribosylhomocysteinase, EC 4.4.1.21
   H2O + S-Ribosyl-L-homocysteine → L-homocysteine + D-ribose  (cytosol)

3. Methionine Adenosyltransferase, EC 2.5.1.6
   ATP + H2O + L-methionine → S-Adenosyl-L-methionine + phosphate + Diphosphate  (cytosol)
   Genes: metK [WKK_RS03055]